Biosynthesis of ansamycins in Helicobacter pylori Shi112
Subsystem of Path2Models BMID000000142699, a genome-scale metabolic model of Helicobacter pylori Shi112. It holds 1 reaction and 1 gene.
The model assigns no subsystems; reactions are grouped by the KEGG pathway of their KEGG reaction, so a group may be only a fragment of its pathway. Arrows are two-way because the pipeline did not curate directions.

1. sedoheptulose-7-phosphate:D-glyceraldehyde-3-phosphate glycolaldehydetransferase, EC 2.2.1.-, 2.2.1.1
   sedoheptulose 7-phosphate(2-) + 1-deoxy-1-imino-D-erythrose 4-phosphate <=> 3-amino-3-deoxy-D-fructose 6-phosphate + D-ribose 5-phosphate  (intracellular)
   Genes: HPSH112_02070